Path2Models BMID000000141877: Reactions with no subsystem (part 3 of 8)
Organism: Streptomyces avermitilis (strain ATCC 31267 / DSM 46492 / JCM 5070 / NCIMB 12804 / NRRL 8165 / MA-4680)
983 reactions and 983 genes.

reaction | equation | compartment | EC | gene rule | PMID
MNXR22914_i | H(+) + NADH(2-) + 3-methylthiopropanal <-> 3-methylthiopropanol + NAD(+) | intracellular | 1.1.1.1 | MetaCyc_GJU1_1148_MONOMER or MetaCyc_GJU1_1364_MONOMER or MetaCyc_GJU1_1401_MONOMER or MetaCyc_GJU1_3862_MONOMER or MetaCyc_GJU1_5850_MONOMER or MetaCyc_GJU1_6529_MONOMER or MetaCyc_GJU1_6681_MONOMER or MetaCyc_GJU1_7046_MONOMER | -
Secondary_alcohol:NAD+ oxidoreductase | H(+) + NADH(2-) + ketone <-> a secondary alcohol + NAD(+) | intracellular | 1.1.1.1, 1.1.1.- | MetaCyc_GJU1_1148_MONOMER or MetaCyc_GJU1_1364_MONOMER or MetaCyc_GJU1_1401_MONOMER or MetaCyc_GJU1_3862_MONOMER or MetaCyc_GJU1_5850_MONOMER or MetaCyc_GJU1_6529_MONOMER or MetaCyc_GJU1_6681_MONOMER or MetaCyc_GJU1_7046_MONOMER | -
RXN66-478 | phytol + NAD(+) <-> phytenal: C20H38O + NADH(2-) + H(+) | intracellular | - | MetaCyc_GJU1_1148_MONOMER or MetaCyc_GJU1_1364_MONOMER or MetaCyc_GJU1_1401_MONOMER or MetaCyc_GJU1_3862_MONOMER or MetaCyc_GJU1_5850_MONOMER or MetaCyc_GJU1_6529_MONOMER or MetaCyc_GJU1_6681_MONOMER or MetaCyc_GJU1_7046_MONOMER | -
3-Methylbutanol:NAD(P) oxidoreductase | H(+) + NADH(2-) + 3-methylbutanal <-> isoamylol + NAD(+) | intracellular | 1.1.1.1, 1.1.1.265 | MetaCyc_GJU1_1148_MONOMER or MetaCyc_GJU1_1364_MONOMER or MetaCyc_GJU1_1401_MONOMER or MetaCyc_GJU1_3862_MONOMER or MetaCyc_GJU1_5850_MONOMER or MetaCyc_GJU1_6529_MONOMER or MetaCyc_GJU1_6681_MONOMER or MetaCyc_GJU1_7046_MONOMER | -
MNXR22689_i | H(+) + NADH(2-) + 3-indoleglycolaldehyde <-> NAD(+) + indole-3-glycol | intracellular | 1.1.1.1 | MetaCyc_GJU1_1148_MONOMER or MetaCyc_GJU1_1364_MONOMER or MetaCyc_GJU1_1401_MONOMER or MetaCyc_GJU1_3862_MONOMER or MetaCyc_GJU1_5850_MONOMER or MetaCyc_GJU1_6529_MONOMER or MetaCyc_GJU1_6681_MONOMER or MetaCyc_GJU1_7046_MONOMER | -
MNXR22890_i | H(+) + NADH(2-) + isobutyraldehyde <-> isobutanol + NAD(+) | intracellular | 1.1.1.1 | MetaCyc_GJU1_1148_MONOMER or MetaCyc_GJU1_1364_MONOMER or MetaCyc_GJU1_1401_MONOMER or MetaCyc_GJU1_3862_MONOMER or MetaCyc_GJU1_5850_MONOMER or MetaCyc_GJU1_6529_MONOMER or MetaCyc_GJU1_6681_MONOMER or MetaCyc_GJU1_7046_MONOMER | -
MNXR23950_i | H(+) + NADH(2-) + a trans oct-2-enoyl-[acp] <-> an octanoyl-[acp] + NAD(+) | intracellular | 1.3.1.9 | MetaCyc_GJU1_6280_MONOMER | -
MNXR63794_i | H(+) + an octanoyl-[acp] + malonyl-CoA <-> CoA + CO(2) + a 3-oxo-decanoyl-[acp] | intracellular | 2.3.1.41 | MetaCyc_GJU1_2388_MONOMER or MetaCyc_GJU1_2859_MONOMER or MetaCyc_GJU1_3684_MONOMER or MetaCyc_GJU1_3687_MONOMER or MetaCyc_GJU1_3690_MONOMER or MetaCyc_GJU1_3692_MONOMER or MetaCyc_GJU1_611_MONOMER or MetaCyc_GJU1_615_MONOMER or MetaCyc_GJU1_1184_MONOMER or MetaCyc_GJU1_1253_MONOMER or MetaCyc_GJU1_1265_MONOMER or MetaCyc_GJU1_1266_MONOMER or MetaCyc_GJU1_1843_MONOMER or MetaCyc_GJU1_2043_MONOMER or MetaCyc_GJU1_2291_MONOMER or MetaCyc_GJU1_2302_MONOMER or MetaCyc_GJU1_3835_MONOMER or MetaCyc_GJU1_4252_MONOMER or MetaCyc_GJU1_5293_MONOMER or MetaCyc_GJU1_5802_MONOMER or MetaCyc_GJU1_5866_MONOMER | -
MNXR37882_i | CO(2) + a 3-oxo-decanoyl-[acp] + holo-[acyl-carrier protein] <-> an octanoyl-[acp] + a malonyl-[acp] | intracellular | 2.3.1.41 | - | -
MNXR23869_i | H(+) + NADPH + a trans oct-2-enoyl-[acp] <-> NADP(+) + an octanoyl-[acp] | intracellular | 1.3.1.39 | MetaCyc_GJU1_611_MONOMER or MetaCyc_GJU1_1184_MONOMER or MetaCyc_GJU1_1253_MONOMER or MetaCyc_GJU1_1265_MONOMER or MetaCyc_GJU1_1266_MONOMER or MetaCyc_GJU1_2043_MONOMER or MetaCyc_GJU1_2291_MONOMER or MetaCyc_GJU1_3835_MONOMER or MetaCyc_GJU1_4252_MONOMER or MetaCyc_GJU1_5293_MONOMER or MetaCyc_GJU1_5802_MONOMER | -
MNXR62757_i | holo-[acyl-carrier protein] + a [glycine-cleavage complex H protein] N6-octanoyl-L-lysine <-> an octanoyl-[acp] + glycine cleavage system lipoyl carrier | intracellular | 2.3.1.181 | MetaCyc_GJU1_6091_MONOMER | -
MNXR63989_i | an octanoyl-[acp] + lipoylprotein <-> a [lipoyl-carrier protein] N6-octanoyl-L-lysine + holo-[acyl-carrier protein] | intracellular | 2.3.1.181 | MetaCyc_GJU1_6091_MONOMER | -
MNXR63990_i | 2 5'-deoxyadenosine + 2 L-methionine zwitterion + a [lipoyl-carrier protein] N6-lipoyl-L-lysine <-> 2 S-adenosyl-L-methionine + a [lipoyl-carrier protein] N6-octanoyl-L-lysine + 2 hydrogen sulfide | intracellular | 2.8.1.8 | MetaCyc_GJU1_6090_MONOMER | -
MNXR62756_i | a [glycine-cleavage complex H protein] N6-octanoyl-L-lysine + lipoylprotein <-> a [lipoyl-carrier protein] N6-octanoyl-L-lysine + glycine cleavage system lipoyl carrier | intracellular | 2.3.1.- | - | -
MNXR63877_i | ATP + octanoate + lipoylprotein <-> diphosphate(3-) + AMP + a [lipoyl-carrier protein] N6-octanoyl-L-lysine | intracellular | - | - | -
MNXR55347_i | diphosphate(3-) + AMP + α-linolenoyl-CoA <-> CoA + ATP + alpha-linolenate | intracellular | 6.2.1.3 | MetaCyc_GJU1_1833_MONOMER or MetaCyc_GJU1_2319_MONOMER or MetaCyc_GJU1_2429_MONOMER | -
MNXR2041_i | diphosphate(3-) + AMP + octanoyl-CoA(4-) <-> CoA + ATP + octanoate | intracellular | 6.2.1.2, 6.2.1.3 | MetaCyc_GJU1_1833_MONOMER or MetaCyc_GJU1_2319_MONOMER or MetaCyc_GJU1_2429_MONOMER | -
MNXR61616_i | 2 H(+) + a citrate lyase apo-[acyl-carrier protein] + 2'-(5''-triphosphoribosyl)-3'-dephospho-CoA <-> diphosphate(3-) + a citrate lyase holo-[acyl-carrier protein] | intracellular | 2.7.7.61 | - | -
MNXR61937_i | diphosphate(3-) + AMP + deoxyribonucleotide <-> deoxyribonucleotide + ATP + (deoxynucleotides)(m) | intracellular | 6.5.1.1 | MetaCyc_GJU1_2968_MONOMER or MetaCyc_GJU1_1708_MONOMER or MetaCyc_GJU1_7232_MONOMER | -
MNXR61938_i | DNA + NAD(+) + (deoxynucleotides)(m) <-> AMP + beta-nicotinamide D-ribonucleotide + (deoxynucleotides)(m) | intracellular | 6.5.1.2 | MetaCyc_GJU1_2968_MONOMER or MetaCyc_GJU1_2769_MONOMER | -
Deoxynucleoside triphosphate:DNA deoxynucleotidyltransferase | 2'-deoxyribonucleoside triphosphate + DNA <-> diphosphate(3-) + DNA | intracellular | 2.7.7.31, 2.7.7.49, 2.7.7.7 | MetaCyc_GJU1_2160_MONOMER or MetaCyc_GJU1_4690_MONOMER or MetaCyc_GJU1_6308_MONOMER or MetaCyc_GJU1_6520_MONOMER or MetaCyc_GJU1_6640_MONOMER or MetaCyc_GJU1_6912_MONOMER or MetaCyc_GJU1_3386_MONOMER or MetaCyc_GJU1_4191_MONOMER or MetaCyc_GJU1_4365_MONOMER or MetaCyc_GJU1_4676_MONOMER or MetaCyc_GJU1_6223_MONOMER or MetaCyc_GJU1_7081_MONOMER or MetaCyc_GJU1_226_MONOMER | -
MNXR61647_i | H2O + DNA <-> a 5'-phospho terminated DNA + a 3'-hydroxy terminated DNA | intracellular | 3.1.21.7 | MetaCyc_GJU1_3616_MONOMER | -
MNXR61738_i | DNA + an alkylated nucleobase <-> an alkylated DNA + H2O | intracellular | 3.2.2.21 | MetaCyc_GJU1_6567_MONOMER | -
MNXR61655_i | H2O + a RNA-DNA hybrid <-> DNA + a nucleoside monophosphate | intracellular | 3.1.26.4 | MetaCyc_GJU1_1145_MONOMER or MetaCyc_GJU1_5957_MONOMER or MetaCyc_GJU1_2465_MONOMER | -
MNXR61639_i | H2O + oligonucleotide <-> a nucleoside monophosphate | intracellular | 3.1.13.3 | MetaCyc_GJU1_5331_MONOMER | -
5'-ribonucleotide phosphohydrolase | H2O + a nucleoside monophosphate <-> ribonucleoside + phosphate | intracellular | 3.1.3.31, 3.1.3.5 | MetaCyc_GJU1_4087_MONOMER | -
3',5'-Cyclic-nucleotide 5'-nucleotidohydrolase | H(+) + a nucleoside monophosphate <-> a nucleoside 3',5'-cyclic phosphate + H2O | intracellular | 3.1.4.17 | MetaCyc_GJU1_1254_MONOMER | -
MNXR37944_i | a tRNA precursor with a 5' extension and a long 3' trailer <-> a tRNA precursor with a 5' extension + a nucleoside monophosphate | intracellular | 3.1.13.1 | - | -
MNXR38001_i | a tRNA precursor with a 5' extension and a short 3' extension <-> a tRNA precursor with a 5' extension + a nucleoside monophosphate | intracellular | 3.1.13.5 | MetaCyc_GJU1_2244_MONOMER | -
MNXR24308_i | a tRNA precursor with a 5' extension <-> a single-stranded RNA + an uncharged tRNA | intracellular | 3.1.26.5 | MetaCyc_GJU1_4362_MONOMER or MetaCyc_GJU1_5360_MONOMER | -
MNXR24321_i | RNase E mRNA processing substrate <-> RNase E processing product mRNA + a single-stranded RNA | intracellular | 3.1.26.12 | MetaCyc_GJU1_5360_MONOMER | -
MNXR19661_i | RNase E degradation substrate mRNA <-> a single-stranded RNA | intracellular | 3.1.26.12 | MetaCyc_GJU1_5360_MONOMER | -
MNXR24322_i | 5S rRNA + 2 a single-stranded RNA <-> 9S rRNA | intracellular | 3.1.26.12 | MetaCyc_GJU1_5360_MONOMER | -
MNXR19665_i | a tRNA precursor with a 5' extension and a short 3' extension <-> a single-stranded RNA + a tRNA precursor with a short 3' extension | intracellular | 3.1.26.5 | MetaCyc_GJU1_4362_MONOMER or MetaCyc_GJU1_5360_MONOMER | -
MNXR24323_i | RNase G degradation substrate mRNA <-> 2 a single-stranded RNA | intracellular | 3.1.26.12 | MetaCyc_GJU1_5360_MONOMER | -
MNXR19663_i | RNase III mRNA processing substrate <-> RNase III processing product mRNA + 2 a single-stranded RNA | intracellular | 3.1.26.3 | MetaCyc_GJU1_5360_MONOMER or MetaCyc_GJU1_2681_MONOMER | -
MNXR38002_i | a tRNA precursor with a short 3' extension <-> an uncharged tRNA + a nucleoside monophosphate | intracellular | 3.1.13.5 | MetaCyc_GJU1_2244_MONOMER | -
MNXR38000_i | ribonucleoside diphosphate + an uncharged tRNA <-> a tRNA precursor with a short 3' extension + phosphate | intracellular | 2.7.7.56 | MetaCyc_GJU1_5236_MONOMER | -
MNXR61640_i | a nucleoside monophosphate + polynucleotide <-> a tRNA precursor | intracellular | 3.1.13.5 | MetaCyc_GJU1_2244_MONOMER | -
MNXR61653_i | H2O + a tRNA precursor <-> mature tRNA + a single-stranded oligoribonucleotide | intracellular | 3.1.26.11 | MetaCyc_GJU1_5652_MONOMER | -
MNXR61637_i | H2O + single-stranded DNA <-> a single-stranded oligodeoxyribonucleotide + a nucleoside monophosphate | intracellular | 3.1.11.6 | MetaCyc_GJU1_3235_MONOMER or MetaCyc_GJU1_3236_MONOMER | -
MNXR37998_i | a tRNA precursor with a 5' extension and a long 3' trailer <-> a tRNA precursor with a 5' extension and a short 3' extension + a nucleoside monophosphate | intracellular | 3.1.13.1 | MetaCyc_GJU1_5360_MONOMER | -
MNXR24313_i | a polycistronic tRNA precursor <-> a tRNA precursor with a 5' extension and a short 3' extension + a polycistronic tRNA precursor | intracellular | 3.1.26.12 | MetaCyc_GJU1_5360_MONOMER | -
MNXR37999_i | ribonucleoside diphosphate + a tRNA precursor with a 5' extension <-> a tRNA precursor with a 5' extension and a short 3' extension + phosphate | intracellular | 2.7.7.56 | MetaCyc_GJU1_5236_MONOMER | -
MNXR24306_i | a polycistronic tRNA precursor <-> a polycistronic tRNA precursor + a tRNA precursor with a 5' extension and a long 3' trailer | intracellular | 3.1.26.12 | MetaCyc_GJU1_5360_MONOMER | -
MNXR36848_i | a nucleoside monophosphate <-> RNase II degradation substrate mRNA | intracellular | 3.1.13.1 | MetaCyc_GJU1_5360_MONOMER | -
RXN0-7023 | RNase R degradation substrate RNA: + H2O <-> a nucleoside monophosphate + a diribonucleotide: | intracellular | - | MetaCyc_GJU1_5960_MONOMER | -
MNXR36946_i | H2O + ribonucleoside triphosphate <-> H(+) + diphosphate(3-) + a nucleoside monophosphate | intracellular | 3.6.1.19 | MetaCyc_GJU1_6704_MONOMER or MetaCyc_GJU1_3563_MONOMER | -
MNXR21397_i | H(+) + diphosphate(3-) + N-acetylmuramoyl-L-alanyl-D-isoglutaminyl-N-(β-D-asparaginyl)-L-lysyl-D-alanyl-D-alanine-diphosphoundecaprenyl-N-acetylglucosamine + AMP <-> N-acetylmuramoyl-L-alanyl-D-isoglutaminyl-N-(β-D-asparatyl)-L-lysyl-D-alanyl-D-alanine-diphosphoundecaprenyl-N-acetylglucosamine + NH4(+) + ATP | intracellular | 6.3.1.- | MetaCyc_GJU1_259_MONOMER or MetaCyc_GJU1_5768_MONOMER | -
MNXR63351_i | 2 H(+) + H2O + dioxygen + 4-Imidazolone-5-propanoate <-> NH4(+) + formate + 4-oxoglutaramate | intracellular | - | - | -
glycinamide ribonucleotide transformylase | H(+) + N(2)-formyl-N(1)-(5-phospho-D-ribosyl)glycinamide(2-) + ADP + phosphate <-> ATP + formate + N(1)-(5-phospho-D-ribosyl)glycinamide(1-) | intracellular | 2.1.2.- | - | -
MNXR22864_i | H2O + formyl-isoglutamine <-> formate + L-isoglutamine | intracellular | - | - | -
MNXR63855_i | formate + oxalyl-CoA(5-) <-> oxalate(2-) + formyl-CoA | intracellular | 2.8.3.16 | MetaCyc_GJU1_1832_MONOMER | -
MNXR62057_i | H(+) + oxalyl-CoA(5-) <-> CO(2) + formyl-CoA | intracellular | 4.1.1.8 | MetaCyc_GJU1_1831_MONOMER | -
MNXR62205_i | 7 H(+) + 8 malonyl-CoA <-> 8 CoA + octoketide + 8 CO(2) + H2O | intracellular | 2.3.1.- | MetaCyc_GJU1_7227_MONOMER | -
MNXR63992_i | 8 CoA + 8 CO(2) + octaketide <-> a polyketide synthase containing an [acp] domain + 8 malonyl-CoA | intracellular | 2.3.1.- | - | -
MNXR24383_i | H2O + a polyketide synthase containing an [acp] domain + 4-(3'-acetyl-5'-hydroxy-4'-oxo-1',4'-dihydronapthalen-2'-yl)-3-oxobutanoate <-> a (3'-hydroxy-2'-(3''-oxobutanoyl)phenyl)-3,5-dioxohexanethioate-[PKS-acp] | intracellular | 4.-.-.- | - | -
MNXR24382_i | a (1',5'-dihydroxy-3'-oxo-2'-(3''-oxobutanoyl)cyclohexyl)-3,5-dioxohexanethioate-[PKS-acp] <-> a (3'-hydroxy-2'-(3''-oxobutanoyl)phenyl)-3,5-dioxohexanethioate-[PKS-acp] + 2 H2O | intracellular | 4.2.1.- | MetaCyc_GJU1_2395_MONOMER | -
MNXR63788_i | H(+) + a palmitoyl-[acp] + malonyl-CoA <-> a 3-oxo-stearoyl-[acp] + CoA + CO(2) | intracellular | 2.3.1.41 | MetaCyc_GJU1_2388_MONOMER or MetaCyc_GJU1_2859_MONOMER or MetaCyc_GJU1_3684_MONOMER or MetaCyc_GJU1_3687_MONOMER or MetaCyc_GJU1_3690_MONOMER or MetaCyc_GJU1_3692_MONOMER or MetaCyc_GJU1_615_MONOMER or MetaCyc_GJU1_1843_MONOMER or MetaCyc_GJU1_2302_MONOMER or MetaCyc_GJU1_5866_MONOMER | -
RXN3O-1803 | a palmitoyl-[acp] + a malonyl-[acp] <-> a 3-oxo-stearoyl-[acp] + CO(2) + holo-[acyl-carrier protein] | intracellular | - | MetaCyc_GJU1_2388_MONOMER or MetaCyc_GJU1_2859_MONOMER or MetaCyc_GJU1_3684_MONOMER or MetaCyc_GJU1_3687_MONOMER or MetaCyc_GJU1_3690_MONOMER or MetaCyc_GJU1_3692_MONOMER | -
MNXR23932_i | H(+) + a 3-oxo-stearoyl-[acp] + NADPH <-> a (R)-3-hydroxystearoyl-[acp] + NADP(+) | intracellular | 1.1.1.100 | MetaCyc_GJU1_671_MONOMER or MetaCyc_GJU1_2399_MONOMER or MetaCyc_GJU1_2514_MONOMER or MetaCyc_GJU1_3680_MONOMER or MetaCyc_GJU1_3685_MONOMER or MetaCyc_GJU1_6216_MONOMER or MetaCyc_GJU1_6543_MONOMER or MetaCyc_GJU1_7104_MONOMER | -
MNXR23933_i | a trans-octadec-2-enoyl-[acp] + H2O <-> a (R)-3-hydroxystearoyl-[acp] | intracellular | 4.2.1.59 | - | -
MNXR63284_i | H(+) + NADPH + acetoacetyl-CoA <-> (R)-3-hydroxybutanoyl-CoA(4-) + NADP(+) | intracellular | 1.1.1.36 | - | -
reduced-riboflavin:NADP+ oxidoreductase | 2 H(+) + riboflavin + NADPH <-> H(+) + reduced riboflavin + NADP(+) | intracellular | 1.5.1.30, 1.5.1.41 | MetaCyc_GJU1_1214_MONOMER or MetaCyc_GJU1_2300_MONOMER or MetaCyc_GJU1_3842_MONOMER or MetaCyc_GJU1_3859_MONOMER or MetaCyc_GJU1_4821_MONOMER | -
MNXR20967_i | H(+) + a trans-Δ3-cis-Δ7-tetradecenoyl-[acp] + NADPH <-> a cis-Δ7-tetradecenoyl-[acp] + NADP(+) | intracellular | 1.3.1.10 | MetaCyc_GJU1_6280_MONOMER or MetaCyc_GJU1_2307_MONOMER or MetaCyc_GJU1_6544_MONOMER | -
MNXR37316_i | a 3-oxo-cis-Δ9-hexadecenoyl-[acp] + CO(2) + holo-[acyl-carrier protein] <-> a cis-Δ7-tetradecenoyl-[acp] + a malonyl-[acp] | intracellular | 2.3.1.41 | MetaCyc_GJU1_2388_MONOMER or MetaCyc_GJU1_2859_MONOMER or MetaCyc_GJU1_3684_MONOMER or MetaCyc_GJU1_3687_MONOMER or MetaCyc_GJU1_3690_MONOMER or MetaCyc_GJU1_3692_MONOMER | -
MNXR37413_i | a 3-oxo-pimelyl-[acp] methyl ester + CO(2) + holo-[acyl-carrier protein] <-> a glutaryl-[acp] methyl ester + a malonyl-[acp] | intracellular | 2.3.1.41 | MetaCyc_GJU1_615_MONOMER or MetaCyc_GJU1_1843_MONOMER or MetaCyc_GJU1_2302_MONOMER or MetaCyc_GJU1_5866_MONOMER | -
MNXR21508_i | H(+) + an enoylglutaryl-[acp] methyl ester + NADPH <-> a glutaryl-[acp] methyl ester + NADP(+) | intracellular | 1.3.1.10 | MetaCyc_GJU1_6280_MONOMER or MetaCyc_GJU1_2307_MONOMER or MetaCyc_GJU1_6544_MONOMER | -
Acyl-[acyl-carrier protein]:NADP+ oxidoreductase | H(+) + a trans-2-enoyl-[acyl-carrier protein] + NADPH <-> NADP(+) + acyl-[acyl-carrier protein] | intracellular | 1.3.1.10, 1.3.1.39 | MetaCyc_GJU1_6280_MONOMER or MetaCyc_GJU1_2307_MONOMER or MetaCyc_GJU1_6544_MONOMER | -
MNXR61508_i | CO(2) + a 3-oxoacyl-[acp] + holo-[acyl-carrier protein] <-> a malonyl-[acp] + acyl-[acyl-carrier protein] | intracellular | 2.3.1.41 | MetaCyc_GJU1_2388_MONOMER or MetaCyc_GJU1_2859_MONOMER or MetaCyc_GJU1_3684_MONOMER or MetaCyc_GJU1_3687_MONOMER or MetaCyc_GJU1_3690_MONOMER or MetaCyc_GJU1_3692_MONOMER or MetaCyc_GJU1_615_MONOMER or MetaCyc_GJU1_1843_MONOMER or MetaCyc_GJU1_2302_MONOMER or MetaCyc_GJU1_5866_MONOMER | -
MNXR64084_i | a cis-delta15-C34:1-[acp] + a malonyl-[acp] <-> a cis-delta17-3-oxo-C36:1-[acp] + CO(2) + holo-[acyl-carrier protein] | intracellular | 2.3.1.41 | MetaCyc_GJU1_615_MONOMER or MetaCyc_GJU1_1843_MONOMER or MetaCyc_GJU1_2302_MONOMER or MetaCyc_GJU1_5866_MONOMER | -
MNXR64086_i | H(+) + a cis-delta17-3-oxo-C36:1-[acp] + NADPH <-> a cis-delta17-3-hydroxyC36:1-[acp] + NADP(+) | intracellular | 1.1.1.100 | MetaCyc_GJU1_671_MONOMER or MetaCyc_GJU1_2399_MONOMER or MetaCyc_GJU1_2514_MONOMER or MetaCyc_GJU1_3680_MONOMER or MetaCyc_GJU1_3685_MONOMER or MetaCyc_GJU1_6216_MONOMER or MetaCyc_GJU1_6543_MONOMER or MetaCyc_GJU1_7104_MONOMER | -
RXN3O-5293 | a stearoyl-[acp] + NADP(+) <-> a trans-octadec-2-enoyl-[acp] + NADPH + H(+) | intracellular | - | MetaCyc_GJU1_611_MONOMER or MetaCyc_GJU1_1184_MONOMER or MetaCyc_GJU1_1253_MONOMER or MetaCyc_GJU1_1265_MONOMER or MetaCyc_GJU1_1266_MONOMER or MetaCyc_GJU1_2043_MONOMER or MetaCyc_GJU1_2291_MONOMER or MetaCyc_GJU1_3835_MONOMER or MetaCyc_GJU1_4252_MONOMER or MetaCyc_GJU1_5293_MONOMER or MetaCyc_GJU1_5802_MONOMER | -
MNXR23934_i | H(+) + NADH(2-) + a trans-octadec-2-enoyl-[acp] <-> a stearoyl-[acp] + NAD(+) | intracellular | 1.3.1.9 | - | -
RXN3O-5304 | a stearoyl-[acp] + CoA <-> stearoyl-CoA(4-) + holo-[acyl-carrier protein] | intracellular | - | MetaCyc_GJU1_611_MONOMER or MetaCyc_GJU1_1184_MONOMER or MetaCyc_GJU1_1253_MONOMER or MetaCyc_GJU1_1265_MONOMER or MetaCyc_GJU1_1266_MONOMER or MetaCyc_GJU1_2043_MONOMER or MetaCyc_GJU1_2291_MONOMER or MetaCyc_GJU1_3835_MONOMER or MetaCyc_GJU1_4252_MONOMER or MetaCyc_GJU1_5293_MONOMER or MetaCyc_GJU1_5802_MONOMER | -
MNXR38007_i | 1-palmitoyl-sn-glycerol 3-phosphate + a palmitoyl-[acp] <-> dipalmitoyl phosphatidate + holo-[acyl-carrier protein] | intracellular | 2.3.1.51 | - | -
MNXR37315_i | a 3-oxo-cis-Δ7-tetradecenoyl-[acp] + CO(2) + holo-[acyl-carrier protein] <-> a cis-Δ5-dodecenoyl-[acp] + a malonyl-[acp] | intracellular | 2.3.1.41 | MetaCyc_GJU1_2388_MONOMER or MetaCyc_GJU1_2859_MONOMER or MetaCyc_GJU1_3684_MONOMER or MetaCyc_GJU1_3687_MONOMER or MetaCyc_GJU1_3690_MONOMER or MetaCyc_GJU1_3692_MONOMER or MetaCyc_GJU1_615_MONOMER or MetaCyc_GJU1_1843_MONOMER or MetaCyc_GJU1_2302_MONOMER or MetaCyc_GJU1_5866_MONOMER | -
MNXR24132_i | H(+) + a trans-Δ3-cis-Δ5-dodecenoyl-[acp] + NADPH <-> a cis-Δ5-dodecenoyl-[acp] + NADP(+) | intracellular | 1.3.1.10 | MetaCyc_GJU1_6280_MONOMER or MetaCyc_GJU1_2307_MONOMER or MetaCyc_GJU1_6544_MONOMER | -
MNXR20971_i | H(+) + a trans-Δ3-cis-Δ9-hexadecenoyl-[acp] + NADPH <-> NADP(+) + a palmitoleoyl-[acp] | intracellular | 1.3.1.10 | MetaCyc_GJU1_6280_MONOMER or MetaCyc_GJU1_2307_MONOMER or MetaCyc_GJU1_6544_MONOMER | -
MNXR37888_i | H2O + a palmitoleoyl-[acp] <-> H(+) + holo-[acyl-carrier protein] + palmitoleate | intracellular | 3.1.2.14 | - | -
MNXR64009_i | a cis-delta17-C36:1-[acp] + a malonyl-[acp] <-> a cis-delta19-3-oxo-C38:1-[acp] + CO(2) + holo-[acyl-carrier protein] | intracellular | 2.3.1.41 | MetaCyc_GJU1_615_MONOMER or MetaCyc_GJU1_1843_MONOMER or MetaCyc_GJU1_2302_MONOMER or MetaCyc_GJU1_5866_MONOMER | -
MNXR64012_i | H(+) + a cis-delta19-3-oxo-C38:1-[acp] + NADPH <-> a cis-delta19-3-hydroxyC38:1-[acp] + NADP(+) | intracellular | 1.1.1.100 | MetaCyc_GJU1_671_MONOMER or MetaCyc_GJU1_2399_MONOMER or MetaCyc_GJU1_2514_MONOMER or MetaCyc_GJU1_3680_MONOMER or MetaCyc_GJU1_3685_MONOMER or MetaCyc_GJU1_6216_MONOMER or MetaCyc_GJU1_6543_MONOMER or MetaCyc_GJU1_7104_MONOMER | -
tetrachlorophenol,NADPH:oxygen oxidoreductase (hydroxylating) | H2O + NADP(+) + Tetrachlorohydroquinone <-> H(+) + 2,3,5,6-tetrachlorophenol + dioxygen + NADPH | intracellular | 1.14.13.50 | MetaCyc_GJU1_918_MONOMER | -
MNXR61914_i | 2 H2O + 4 ferricytochrome c <-> 4 a reduced c-type cytochrome + dioxygen | intracellular | 1.9.3.1 | MetaCyc_GJU1_6127_MONOMER or MetaCyc_GJU1_6128_MONOMER or MetaCyc_GJU1_6132_MONOMER or MetaCyc_GJU1_6622_MONOMER | -
MNXR61920_i | 2 H(+) + 2 a reduced c-type cytochrome + pyruvate <-> 2 ferricytochrome c + (R)-lactate | intracellular | 1.1.2.4 | MetaCyc_GJU1_342_MONOMER | -
MNXR49244_i | pyruvate + an electron-transfer-related quinol <-> an electron-transfer-related quinone + (R)-lactate | intracellular | 1.1.5.- | - | -
MNXR49865_i | glycerone phosphate + an electron-transfer-related quinol <-> an electron-transfer-related quinone + sn-glycerol 3-phosphate(2-) | intracellular | 1.1.5.3 | MetaCyc_GJU1_5064_MONOMER or MetaCyc_GJU1_6749_MONOMER | -
MNXR55516_i | Ubiquinone-8 + sn-glycerol 3-phosphate(2-) <-> ubiquinol-8 + glycerone phosphate | intracellular | 1.1.5.3, 1.1.99.5 | MetaCyc_GJU1_5064_MONOMER or MetaCyc_GJU1_6749_MONOMER | -
MNXR21689_i | fluoroacetaldehyde + glycerone phosphate <-> 5-fluoro-5-deoxy-d-ribulose-1-phosphate | intracellular | - | - | -
MNXR21688_i | 5-fluoro-5-deoxy-D-ribose-1-phosphate <-> 5-fluoro-5-deoxy-d-ribulose-1-phosphate | intracellular | 5.3.1.- | MetaCyc_GJU1_5126_MONOMER | -
Phosphoenolpyruvate:glycerone phosphotransferase | pyruvate + glycerone phosphate <-> glycerone + phosphoenolpyruvate | intracellular | 2.7.1.121 | MetaCyc_GJU1_1292_MONOMER or MetaCyc_GJU1_1293_MONOMER or MetaCyc_GJU1_2690_MONOMER | -
MNXR62608_i | CO(2) + phosphoenolpyruvate + IDP <-> ITP(3-) + oxaloacetate | intracellular | 4.1.1.32 | MetaCyc_GJU1_3593_MONOMER or MetaCyc_GJU1_3311_MONOMER | -
MNXR37177_i | a quinone + (S)-malate <-> a quinol + oxaloacetate | intracellular | 1.1.5.4 | MetaCyc_GJU1_1522_MONOMER or MetaCyc_GJU1_3899_MONOMER | -
NADPH:quinone oxidoreductase | H(+) + a quinone + NADPH <-> a quinol + NADP(+) | intracellular | 1.6.5.10, 1.6.5.2 | MetaCyc_GJU1_3920_MONOMER or MetaCyc_GJU1_4419_MONOMER | -
MNXR24381_i | a (1'-hydroxy-3',5'-dioxo-2'-(3''-oxobutanoyl)cyclohexyl)-3,5-dioxohexanethioate-[PKS-acp] + NADPH <-> a (1',5'-dihydroxy-3'-oxo-2'-(3''-oxobutanoyl)cyclohexyl)-3,5-dioxohexanethioate-[PKS-acp] + NADP(+) | intracellular | 1.3.1.- | MetaCyc_GJU1_3573_MONOMER | -
MNXR22342_i | H(+) + NADPH + 3-[(3aS,4S,7aS)-7a-methyl-1,5-dioxo-octahydro-1H-inden-4-yl]propanoyl-CoA <-> 5-hydroxy-3-[(3aS,4S,5R,7aS)-7a-methyl-1,5-dioxo-octahydro-1H-inden-4-yl]propanoyl-CoA + NADP(+) | intracellular | 1.1.1.145 | - | -
MNXR62680_i | AH2 + (2E)-3-[(3aS,4S,5R,7aS)-5-hydroxy-7a-methyl-1-oxo-octahydro-1H-inden-4-yl]prop-2-enoyl-CoA <-> 5-hydroxy-3-[(3aS,4S,5R,7aS)-7a-methyl-1,5-dioxo-octahydro-1H-inden-4-yl]propanoyl-CoA + an oxidized electron acceptor | intracellular | 1.3.99.- | MetaCyc_GJU1_3863_MONOMER | -
MNXR63994_i | AH2 + (S)-DNPA <-> 5-Deoxodihydrokalafungin + an oxidized electron acceptor | intracellular | - | - | -
formate:acceptor oxidoreductase | H(+) + formate + an oxidized electron acceptor <-> CO(2) + AH2 | intracellular | 1.1.99.33 | MetaCyc_GJU1_6307_MONOMER | -
MNXR61632_i | 3-oxosteroid + an oxidized electron acceptor <-> a 3-oxo-D1-steroid + AH2 | intracellular | 1.3.99.4 | MetaCyc_GJU1_1604_MONOMER | -
MNXR62664_i | an oxidized electron acceptor + cholest-4-en-3-one <-> cholest-dien-3-one + AH2 | intracellular | 1.3.99.4 | MetaCyc_GJU1_1604_MONOMER | -
MNXR62000_i | pyruvate + AH2 <-> (S)-lactate + an oxidized electron acceptor | intracellular | - | MetaCyc_GJU1_7579_MONOMER | -
MNXR62678_i | 3-oxo-23,24-bisnorchol-4-en-22-oyl-CoA + an oxidized electron acceptor <-> 3-oxo-23,24-bisnorchol-4,17(20)-dien-22-oyl-CoA + AH2 | intracellular | 1.3.99.- | MetaCyc_GJU1_4258_MONOMER | -
MNXR22339_i | 3-oxo-23,24-bisnorchol-4,17(20)-dien-22-oyl-CoA + H2O <-> 3-oxo-23,24-bisnorchol-4-en-17-ol-22-oyl-CoA | intracellular | 4.2.1.- | MetaCyc_GJU1_4257_MONOMER | -
MNXR62679_i | androstenedione + propanoyl-CoA <-> 3-oxo-23,24-bisnorchol-4-en-17-ol-22-oyl-CoA | intracellular | 2.3.1.- | MetaCyc_GJU1_4254_MONOMER | -
MNXR62673_i | 3-oxochol-4-en-24-oyl-CoA + an oxidized electron acceptor <-> 3-oxochol-4,22-dien-24-oyl-CoA + AH2 | intracellular | 1.3.99.- | - | -
MNXR22323_i | 3-oxochol-4,22-dien-24-oyl-CoA + H2O <-> 22-hydroxy-3-oxochol-4-en-24-oyl-CoA | intracellular | 4.2.1.- | - | -
MNXR22324_i | H(+) + NADH(2-) + 3,22-dioxochol-4-en-24-oyl-CoA <-> NAD(+) + 22-hydroxy-3-oxochol-4-en-24-oyl-CoA | intracellular | 1.1.1.35 | MetaCyc_GJU1_722_MONOMER or MetaCyc_GJU1_1355_MONOMER or MetaCyc_GJU1_1921_MONOMER or MetaCyc_GJU1_2168_MONOMER or MetaCyc_GJU1_2170_MONOMER or MetaCyc_GJU1_2891_MONOMER | -
acyl-[acyl-carrier-protein]:NAD+ oxidoreductase | H(+) + NADH(2-) + a trans-2-enoyl-[acyl-carrier protein] <-> NAD(+) + acyl-[acyl-carrier protein] | intracellular | 1.3.1.9 | MetaCyc_GJU1_6280_MONOMER | -
RXN-13835 | acyl-[acyl-carrier protein] + a reduced flavodoxin + dioxygen <-> a 7-hydroxy-long-chain acyl-[acp]: + an oxidized flavodoxin + H2O | intracellular | - | - | -
RXN-13991 | a 7,8-dihydroxy-long-chain acyl-[acp]: + dioxygen + a reduced flavodoxin <-> 7-oxoheptanoyl-[acyl-carrier-protein]: + an n-alkanal + 2 H2O + an oxidized flavodoxin | intracellular | - | - | -
RXN-13834 | acyl-[acyl-carrier protein] + 2 a reduced flavodoxin + 3 dioxygen <-> a pimelyl-[acp] + an n-alkanal + 2 an oxidized flavodoxin + 3 H2O + H(+) | intracellular | - | - | -
RXN-13836 | a 7-hydroxy-long-chain acyl-[acp]: + a reduced flavodoxin + dioxygen <-> a 7,8-dihydroxy-long-chain acyl-[acp]: + an oxidized flavodoxin + H2O | intracellular | - | - | -
MNXR22908_i | H(+) + NADH(2-) + 2-methylbutanal <-> 2-methylbutan-1-ol + NAD(+) | intracellular | 1.1.1.1 | MetaCyc_GJU1_1148_MONOMER or MetaCyc_GJU1_1364_MONOMER or MetaCyc_GJU1_1401_MONOMER or MetaCyc_GJU1_3862_MONOMER or MetaCyc_GJU1_5850_MONOMER or MetaCyc_GJU1_6529_MONOMER or MetaCyc_GJU1_6681_MONOMER or MetaCyc_GJU1_7046_MONOMER | -
MNXR23954_i | H(+) + NADH(2-) + a trans hexadecenoyl-[acp] <-> a palmitoyl-[acp] + NAD(+) | intracellular | 1.3.1.9 | - | -
MNXR23883_i | H(+) + NADPH + a trans hexadecenoyl-[acp] <-> a palmitoyl-[acp] + NADP(+) | intracellular | 1.3.1.39 | MetaCyc_GJU1_6280_MONOMER or MetaCyc_GJU1_611_MONOMER or MetaCyc_GJU1_1184_MONOMER or MetaCyc_GJU1_1253_MONOMER or MetaCyc_GJU1_1265_MONOMER or MetaCyc_GJU1_1266_MONOMER or MetaCyc_GJU1_2043_MONOMER or MetaCyc_GJU1_2291_MONOMER or MetaCyc_GJU1_3835_MONOMER or MetaCyc_GJU1_4252_MONOMER or MetaCyc_GJU1_5293_MONOMER or MetaCyc_GJU1_5802_MONOMER | -
MNXR37887_i | H2O + a palmitoyl-[acp] <-> H(+) + palmitate + holo-[acyl-carrier protein] | intracellular | 3.1.2.14 | - | -
MNXR64020_i | a cis-delta11-3-oxo-C30:1-[acp] + CO(2) + holo-[acyl-carrier protein] <-> a cis-delta9-C28:1-[acp] + a malonyl-[acp] | intracellular | 2.3.1.41 | MetaCyc_GJU1_615_MONOMER or MetaCyc_GJU1_1843_MONOMER or MetaCyc_GJU1_2302_MONOMER or MetaCyc_GJU1_5866_MONOMER | -
MNXR64045_i | a cis-delta5-C24:1-[acp] + a malonyl-[acp] <-> a cis-delta7-3-oxo-C26:1-[acp] + CO(2) + holo-[acyl-carrier protein] | intracellular | 2.3.1.41 | MetaCyc_GJU1_615_MONOMER or MetaCyc_GJU1_1843_MONOMER or MetaCyc_GJU1_2302_MONOMER or MetaCyc_GJU1_5866_MONOMER | -
MNXR64052_i | H(+) + a cis-delta7-3-oxo-C26:1-[acp] + NADPH <-> a cis-delta7-3-hydroxyC26:1-[acp] + NADP(+) | intracellular | 1.1.1.100 | MetaCyc_GJU1_671_MONOMER or MetaCyc_GJU1_2399_MONOMER or MetaCyc_GJU1_2514_MONOMER or MetaCyc_GJU1_3680_MONOMER or MetaCyc_GJU1_3685_MONOMER or MetaCyc_GJU1_6216_MONOMER or MetaCyc_GJU1_6543_MONOMER or MetaCyc_GJU1_7104_MONOMER | -
squalene synthase | H(+) + 2 Farnesyl diphosphate + NADPH <-> 2 diphosphate(3-) + squalene + NADP(+) | intracellular | 2.5.1.21 | MetaCyc_GJU1_1664_MONOMER or MetaCyc_GJU1_1665_MONOMER | -
MNXR23872_i | H(+) + NADPH + a trans-Δ2-decenoyl-[acp] <-> NADP(+) + a decanoyl-[acp] | intracellular | 1.3.1.39 | MetaCyc_GJU1_611_MONOMER or MetaCyc_GJU1_1184_MONOMER or MetaCyc_GJU1_1253_MONOMER or MetaCyc_GJU1_1265_MONOMER or MetaCyc_GJU1_1266_MONOMER or MetaCyc_GJU1_2043_MONOMER or MetaCyc_GJU1_2291_MONOMER or MetaCyc_GJU1_3835_MONOMER or MetaCyc_GJU1_4252_MONOMER or MetaCyc_GJU1_5293_MONOMER or MetaCyc_GJU1_5802_MONOMER | -
MNXR37883_i | CO(2) + a 3-oxo-dodecanoyl-[acp] + holo-[acyl-carrier protein] <-> a decanoyl-[acp] + a malonyl-[acp] | intracellular | 2.3.1.41 | MetaCyc_GJU1_2388_MONOMER or MetaCyc_GJU1_2859_MONOMER or MetaCyc_GJU1_3684_MONOMER or MetaCyc_GJU1_3687_MONOMER or MetaCyc_GJU1_3690_MONOMER or MetaCyc_GJU1_3692_MONOMER | -